Cardiolipin Biosynthesis CL(i-15:0/i-19:0/i-20:0/23:0) (PW554503)

Organism: Mus musculus
Category: Metabolic
Propagated by homology from PW496331

Reactions among these elements
1. Dihydroxyacetone phosphate + NADH => Glycerol 3-phosphate + NAD; enzyme: Glycerol-3-phosphate dehydrogenase [NAD(+)], cytoplasmic (Gpd1)
2. Isopentadecanoyl-CoA + Glycerol 3-phosphate => Coenzyme A + LysoPA(i-15:0/0:0); enzyme: Glycerol-3-phosphate acyltransferase

Proteins
Glycerol-3-phosphate dehydrogenase [NAD(+)], cytoplasmic (Gpd1, P13707); Glycerol-3-phosphate dehydrogenase [NAD(+)], cytoplasmic (Gpd1, Q5DTS5); 1-Acyl-sn-glycerol-3-phosphate acyltransferase epsilon (Agpat5, Q9D1E8); 1-acyl-sn-glycerol-3-phosphate acyltransferase epsilon (Agpat5, Q8CGN6); Phosphatidate cytidylyltransferase 2 (Cds2, Q99L43); Phosphatidate cytidylyltransferase 2 (Cds2, Q6NSU1); CDP-diacylglycerol--glycerol-3-phosphate 3-phosphatidyltransferase, mitochondrial (Pgs1, Q8BHF7); CDP-diacylglycerol--glycerol-3-phosphate 3-phosphatidyltransferase, mitochondrial (Pgs1, Q8R4R7); Phosphatidylglycerophosphatase and protein-tyrosine phosphatase 1 (Ptpmt1, Q66GT5); Phosphatidylglycerophosphatase and protein-tyrosine phosphatase 1 (Ptpmt1, Q9D622); Glycerol-3-phosphate acyltransferase; Cardiolipin synthase

Genes in the diagram
Gpam, Crls1

Metabolites
CDP-DG(i-15:0/i-19:0); Coenzyme A; Cytidine monophosphate; Cytidine triphosphate; Dihydroxyacetone phosphate; Glycerol 3-phosphate; Hydrogen Ion; Isononadecanoyl-CoA; Isopentadecanoyl-CoA; LysoPA(i-15:0/0:0); NAD; NADH; PG(16:0/16:0); Phosphate; Pyrophosphate; Water

Description
Cardiolipin (CL) is an important component of the inner mitochondrial membrane where it constitutes about 20% of the total lipid composition. It is essential for the optimal function of numerous enzymes that are involved in mitochondrial energy metabolism (Wikipedia). Cardiolipin biosynthesis occurs mainly in the mitochondria, but there also exists an alternative synthesis route for CDP-diacylglycerol that takes place in the endoplasmic reticulum. This second route may supplement this pathway. All membrane-localized enzymes are coloured dark green in the image. First, dihydroxyacetone phosphate (or glycerone phosphate) from glycolysis is used by the cytosolic enzyme glycerol-3-phosphate dehydrogenase [NAD(+)] to synthesize sn-glycerol 3-phosphate. Second, the mitochondrial outer membrane enzyme glycerol-3-phosphate acyltransferase esterifies an acyl-group to the sn-1 position of sn-glycerol 3-phosphate to form 1-acyl-sn-glycerol 3-phosphate (lysophosphatidic acid or LPA). Third, the enzyme 1-acyl-sn-glycerol-3-phosphate acyltransferase converts LPA into phosphatidic acid (PA or 1,2-diacyl-sn-glycerol 3-phosphate) by esterifying an acyl-group to the sn-2 position of the glycerol backbone. PA is then transferred to the inner mitochondrial membrane to continue cardiolipin synthesis. Fourth, magnesium-dependent phosphatidate cytidylyltransferase catalyzes the conversion of PA into CDP-diacylglycerol. Fifth, CDP-diacylglycerol--glycerol-3-phosphate 3-phosphatidyltransferase synthesizes phosphatidylglycerophosphate (PGP). Sixth, phosphatidylglycerophosphatase and protein-tyrosine phosphatase dephosphorylates PGP to form phosphatidylglycerol (PG). Last, cardiolipin synthase catalyzes the synthesis of cardiolipin by transferring a phosphatidyl group from a second CDP-diacylglycerol to PG. It requires a divalent metal cation cofactor.